One subsystem of AGORA2 Escherichia coli EC4439, a genome-scale metabolic model of Escherichia coli EC4439, version 2.01: 39 reactions and 36 genes.

reaction | equation | compartment | EC | gene rule | PMID
R07384 | CMP + 2 H+ + Plasmenylethanolamine <-> 1-Alkenyl-2-acylglycerol + CDP-ethanolamine(1-) | cytosol | - | WP_000964134.1 or ECEC4439_RS24995 | -
Ethanolamine ammonia-lyase | Ethanolamine -> Acetaldehyde + Ammonium | cytosol | 4.3.1.7 | ECEC4439_RS10465 or (WP_000372370.1 or ECEC4439_RS10470) or (ECEC4439_RS18250 or WP_000423729.1) | -
Ethanolamine phosphorylase | Ethanolamine + phosphate -> (2-Aminoethyl)phosphonate + Hydrogen peroxide | cytosol | 4.99.1.- | ECEC4439_RS06160 | -
glucosamine-1-phosphate N-acetyltransferase | Acetyl-CoA + D-Glucosamine 1-phosphate -> N-Acetyl-D-glucosamine 1-phosphate + CoA + H+ | cytosol | 2.3.1.157 | 1005531.3.4462_5_4.peg | -
glutamine synthetase (uaaAgld) | ATP + Ammonium + Undecaprenyl-diphospho-N-acetylmuramoyl-(N-acetylglucosamine)-L-alanyl-D-glutamyl-L-lysyl-D-alanyl-D-alanine -> ADP + H+ + phosphate + Undecaprenyl-diphospho-N-acetylmuramoyl-(N-acetylglucosamine)-L-alanyl-D-glutaminyl-L-lysyl-D-alanyl-D-alanine | cytosol | 6.3.1.2 | ECEC4439_RS03415 | -
3-hydroxybutyryl-CoA dehydrogenase | 3-hydroxyadipyl-CoA + NAD+ -> 2 H+ + NADH + 3-Oxoadipyl-CoA | cytosol | 1.1.1.157 | - | -
Hexadecanoyl(palmitoyl)-glycerol-3-phosphate O-acyltransferase | Glycerol 3-phosphate + fa6coa,Iso-C16:0 CoA Isohexadecanoyl-CoA <-> 1-hexadecanoyl-sn-glycerol 3-phosphate + CoA | cytosol | - | (ECEC4439_RS02515 or WP_001272796.1) or (ECEC4439_RS07540 and ECEC4439_RS18825) | -
phosphoglucosamine mutase | D-Glucosamine 1-phosphate <-> D-Glucosamine 6-phosphate | cytosol | 5.4.2.10 | 1005531.3.3835_3.peg | -
Stearoyl-glycerol-3-phosphate O-acyltransferase | Glycerol 3-phosphate + Stearoyl-CoA (n-C18:0CoA) -> 1-octadecanoyl-sn-glycerol 3-phosphate + CoA | cytosol | - | (ECEC4439_RS02515 or WP_001272796.1) or (ECEC4439_RS07540 and ECEC4439_RS18825) | -
Tetradecanoyl-CoA(myristoyl)-glycerol-3-phosphate O-acyltransferase | Glycerol 3-phosphate + Tetradecanoyl-CoA (n-C14:0CoA) <-> 1-tetradecanoyl-sn-glycerol 3-phosphate + CoA | cytosol | - | (WP_001272796.1 or ECEC4439_RS02515) or (ECEC4439_RS18825 and ECEC4439_RS07540) | -
dTDP-4-amino-4,6-dideoxy-D-glucose transaminase | dTDP-4-dehydro-6-deoxy-alpha-D-glucose(2-) + L-glutamate -> 2-Oxoglutarate + dTDP-4-amino-4,6-dideoxy-D-galactose | cytosol | 2.6.1.59 | ECEC4439_RS03780 | -
dTDP-4-amino-4,6-dideoxy-D-glucose acetyltransferase | Acetyl-CoA + dTDP-4-amino-4,6-dideoxy-D-galactose -> CoA + dTDP-4-acetamido-4,6-dideoxy-D-galactose + H+ | cytosol | 2.3.1.210 | ECEC4439_RS03785 | -
DTDP-4-Dehydrorhamnose 3, 5-Epimerase | dTDP-4-dehydro-6-deoxy-alpha-D-glucose(2-) -> dTDP-4-dehydro-6-deoxy-L-mannose(2-) | cytosol | 5.1.3.13 | - | -
myristoyl-lipoteichoic acid synthesis (n=24), linked, N-acetylglucosamine substituted | Myristoyllipoteichoic acid (n=24), linked, unsubstituted + 24 UDP-N-acetyl-alpha-D-glucosamine(2-) <-> 24 H+ + Myristoyllipoteichoic acid (n=24), linked, N-acetyl-D-glucosamine + 24 UDP | cytosol | 2.7.8.- | ECEC4439_RS03815 | -
palmitoyl-lipoteichoic acid synthesis (n=24), linked, N-acetylglucosamine substituted | Palmitoyllipoteichoic acid (n=24), linked, unsubstituted + 24 UDP-N-acetyl-alpha-D-glucosamine(2-) <-> 24 H+ + Palmitoyllipoteichoic acid (n=24), linked, N-acetyl-D-glucosamine + 24 UDP | cytosol | 2.7.8.- | ECEC4439_RS03815 | -
stearoyl-lipoteichoic acid synthesis (n=24), linked, N-acetylglucosamine substituted | Stearoyllipoteichoic acid (n=24), linked, unsubstituted + 24 UDP-N-acetyl-alpha-D-glucosamine(2-) <-> 24 H+ + Stearoyllipoteichoic acid (n=24), linked, N-acetyl-D-glucosamine + 24 UDP | cytosol | 2.7.8.- | ECEC4439_RS03815 | -
anteisopentadecanoyl-lipoteichoic acid synthesis (n=24), linked, N-acetylglucosamine substituted | Anteisopentadecanoyllipoteichoic acid (n=24), linked, unsubstituted + 24 UDP-N-acetyl-alpha-D-glucosamine(2-) <-> Anteisopentadecanoyllipoteichoic acid (n=24), linked, N-acetyl-D-glucosamine + 24 H+ + 24 UDP | cytosol | 2.7.8.- | ECEC4439_RS03815 | -
anteisoheptadecanoyl-lipoteichoic acid synthesis (n=24), linked, N-acetylglucosamine substituted | Anteisoheptadecanoyllipoteichoic acid (n=24), linked, unsubstituted + 24 UDP-N-acetyl-alpha-D-glucosamine(2-) <-> Anteisoheptadecanoyllipoteichoic acid (n=24), linked, N-acetyl-D-glucosamine + 24 H+ + 24 UDP | cytosol | 2.7.8.- | ECEC4439_RS03815 | -
isotetradecanoyl-lipoteichoic acid synthesis (n=24), linked, N-acetylglucosamine substituted | Isotetradecanoyllipoteichoic acid (n=24), linked, unsubstituted + 24 UDP-N-acetyl-alpha-D-glucosamine(2-) <-> 24 H+ + Isotetradecanoyllipoteichoic acid (n=24), linked, N-acetyl-D-glucosamine + 24 UDP | cytosol | 2.7.8.- | ECEC4439_RS03815 | -
isopentadecanoyl-lipoteichoic acid synthesis (n=24), linked, N-acetylglucosamine substituted | Isopentadecanoyllipoteichoic acid (n=24), linked, unsubstituted + 24 UDP-N-acetyl-alpha-D-glucosamine(2-) <-> 24 H+ + Isopentadecanoyllipoteichoic acid (n=24), linked, N-acetyl-D-glucosamine + 24 UDP | cytosol | 2.7.8.- | ECEC4439_RS03815 | -
isohexadecanoyl-lipoteichoic acid synthesis (n=24), linked, N-acetylglucosamine substituted | Isohexadecanoyllipoteichoic acid (n=24), linked, unsubstituted + 24 UDP-N-acetyl-alpha-D-glucosamine(2-) <-> 24 H+ + Isohexadecanoyllipoteichoic acid (n=24), linked, N-acetyl-D-glucosamine + 24 UDP | cytosol | 2.7.8.- | ECEC4439_RS03815 | -
isoheptadecanoyl-lipoteichoic acid synthesis (n=24), linked, N-acetylglucosamine substituted | Isoheptadecanoyllipoteichoic acid (n=24), linked, unsubstituted + 24 UDP-N-acetyl-alpha-D-glucosamine(2-) <-> 24 H+ + Isoheptadecanoyllipoteichoic acid (n=24), linked, N-acetyl-D-glucosamine + 24 UDP | cytosol | 2.7.8.- | ECEC4439_RS03815 | -
UDP-N-acetylenolpyruvoylglucosamine reductase | H+ + NADPH + UDP-N-acetyl-3-O-(1-carboxyvinyl)-D-glucosamine -> NADP+ + UDP-N-acetylmuramate | cytosol | 1.1.1.158 | WP_001016661.1 or ECEC4439_RS02875 | -
UDP-N-acetylmuramoyl-L-alanine synthetase | L-alanine + ATP + UDP-N-acetylmuramate -> ADP + H+ + phosphate + UDP-N-acetylmuramoyl-L-alanine | cytosol | 6.3.2.8 | ECEC4439_RS24975 or (WP_000044848.1 or WP_000919231.1) | -
UDP-N-acetylmuramoyl-L-alanyl-D-glutamate synthetase | ATP + D-Glutamate + UDP-N-acetylmuramoyl-L-alanine -> ADP + H+ + phosphate + UDP-N-acetylmuramoyl-L-alanyl-D-glutamate | cytosol | 6.3.2.9 | ECEC4439_RS24990 | -
UDP-N-acetylmuramoyl-L-alanyl-D-glutamate:L-lysine ligase | ATP + L-lysine + UDP-N-acetylmuramoyl-L-alanyl-D-glutamate <-> ADP + H+ + phosphate + UDP-N-acetylmuramoyl-L-alanyl-alpha-D-glutamyl-L-lysine | cytosol | - | WP_000192748.1 or ECEC4439_RS08280 | -
UDP-N-acetylmuramoyl-L-alanyl-D-glutamyl-meso-2,6-diaminopimelate synthetase | meso-2,6-Diaminoheptanedioate + ATP + UDP-N-acetylmuramoyl-L-alanyl-D-glutamate -> ADP + H+ + phosphate + UDP-N-acetylmuramoyl-L-alanyl-D-gamma-glutamyl-meso-2,6-diaminopimelate | cytosol | 6.3.2.13 | ECEC4439_RS25005 | -
UDP-N-acetylmuramoyl-L-alanyl-D-glutamyl-meso-2,6-diaminopimeloyl-D-alanyl-D-alanine synthetase | D-Alanyl-D-alanine + ATP + UDP-N-acetylmuramoyl-L-alanyl-D-gamma-glutamyl-meso-2,6-diaminopimelate -> ADP + H+ + phosphate + UDP-N-acetylmuramoyl-L-alanyl-D-glutamyl-meso-2,6-diaminopimeloyl-D-alanyl-D-alanine | cytosol | 6.3.2.15 | - | -
phospho-N-acetylmuramoyl-pentapeptide-transferase (meso-2,6-diaminopimelate) | Undecaprenyl phosphate + UDP-N-acetylmuramoyl-L-alanyl-D-glutamyl-meso-2,6-diaminopimeloyl-D-alanyl-D-alanine -> Undecaprenyl-diphospho-N-acetylmuramoyl-L-alanyl-D-glutamyl-meso-2,6-diaminopimeloyl-D-alanyl-D-alanine + UMP | cytosol | 2.7.8.13 | WP_000964134.1 or ECEC4439_RS24995 | -
UDP-N-acetylglucosamine-N-acetylmuramyl-(pentapeptide)pyrophosphoryl-undecaprenol N-acetylglucosamine transferase | UDP-N-acetyl-alpha-D-glucosamine(2-) + Undecaprenyl-diphospho-N-acetylmuramoyl-L-alanyl-D-glutamyl-meso-2,6-diaminopimeloyl-D-alanyl-D-alanine -> H+ + Undecaprenyl-diphospho-N-acetylmuramoyl-(N-acetylglucosamine)-L-ala-D-glu-meso-2,6-diaminopimeloyl-D-ala-D-ala + UDP | cytosol | 2.4.1.227 | ECEC4439_RS24980 or WP_001275836.1 | -
glutamine synthetase (uaagmda) | ATP + Ammonium + Undecaprenyl-diphospho-N-acetylmuramoyl-(N-acetylglucosamine)-L-ala-D-glu-meso-2,6-diaminopimeloyl-D-ala-D-ala -> ADP + H+ + phosphate + Undecaprenyl-diphospho-N-acetylmuramoyl-(N-acetylglucosamine)-L-alanyl-D-glutaminyl-meso-2,6-diaminopimeloyl-D-alanyl-D-alanine | cytosol | 6.3.1.2 | ECEC4439_RS03415 | -
Peptidoglycan subunit synthesis | Peptidoglycan polymer (n-1 subunits) + H+ + Undecaprenyl-diphospho-N-acetylmuramoyl-(N-acetylglucosamine)-L-ala-D-glu-meso-2,6-diaminopimeloyl-D-ala-D-ala -> Peptidoglycan polymer (n subunits) + CO2 + Undecaprenyl diphosphate | cytosol | - | ECEC4439_RS06060 or ECEC4439_RS24700 | -
undecaprenyl-diphosphatase | H2O + Undecaprenyl diphosphate -> H+ + phosphate + Undecaprenyl phosphate | cytosol | 3.6.1.27 | WP_001281927.1 or ECEC4439_RS07550 or WP_001301859.1 | -
UDP-N-acetylglucosamine:undecaprenylphosphate N-acetylglucosamine -1-phosphate transferase | UDP-N-acetyl-alpha-D-glucosamine(2-) + Undecaprenyl phosphate -> UMP + Undecaprenyl diphospho N-acetyl-glucosamine | cytosol | 2.7.8.33 | ECEC4439_RS03815 | -
phospho-N-acetylmuramoyl-pentapeptide-transferase (gamma-glutamate) | UDP-N-acetylmuramoyl-L-alanyl-gamma-D-glutamyl-L-lysyl-D-alanyl-D-alanine + Undecaprenyl phosphate -> Undecaprenyl-diphospho-N-acetylmuramoyl-L-alanyl-gamma-D-glutamyl-L-lysyl-D-alanyl-D-alanine + UMP | cytosol | 2.7.8.13 | ECEC4439_RS24995 or WP_000964134.1 | -
UDP-N-acetylglucosamine-N-acetylmuramyl-(pentapeptide)pyrophosphoryl-undecaprenol N-acetylglucosamine transferase | Undecaprenyl-diphospho-N-acetylmuramoyl-L-alanyl-gamma-D-glutamyl-L-lysyl-D-alanyl-D-alanine + UDP-N-acetyl-alpha-D-glucosamine(2-) -> H+ + Undecaprenyl-diphospho-N-acetylmuramoyl-(N-acetylglucosamine)-L-alanyl-gamma-D-glutamyl-L-lysyl-D-alanyl-D-alanine + UDP | cytosol | 2.4.1.227 | WP_001275836.1 or ECEC4439_RS24980 | -
glutamine synthetase (uaaGgla) | ATP + Ammonium + Undecaprenyl-diphospho-N-acetylmuramoyl-(N-acetylglucosamine)-L-alanyl-gamma-D-glutamyl-L-lysyl-D-alanyl-D-alanine -> ADP + H+ + phosphate + Undecaprenyl-diphospho-N-acetylmuramoyl-(N-acetylglucosamine)-L-alanyl-D-isoglutaminyl-L-lysyl-D-alanyl-D-alanine | cytosol | 6.3.1.2 | ECEC4439_RS03415 | -
Undecaprenyl diphosphate synthase | Farnesyl diphosphate + 8 Isopentenyl diphosphate -> 8 Diphosphate + Undecaprenyl diphosphate | cytosol | 2.5.1.31 | ECEC4439_RS24585 | -
URFGTT | 2-Octaprenyl-6-methoxy-1,4-benzoquinone + S-Adenosyl-L-methionine -> 2-Octaprenyl-3-methyl-6-methoxy-1,4-benzoquinone + S-Adenosyl-L-homocysteine + H+ | cytosol | 2.1.1.- | 1005531.3.4556_13.peg | -

Subsystem: Cell wall biosynthesis